One subsystem of AGORA2 Streptococcus parasanguinis F0405, a genome-scale metabolic model of Streptococcus parasanguinis F0405, version 2.01: 3 reactions and 5 genes.

1. O-Acylcarnitine acylhydrolase
   H2O + O-Acylcarnitine <=> R total + L-Carnitine + H+  (cytosol)
   Genes: HMPREF9626_RS04020

2. Acetyl Coenzyme A Acp Transacylase, EC 2.3.1.38
   acyl carrier protein + Acetyl-CoA <=> Acetyl-ACP + CoA  (cytosol)
   Genes: HMPREF9626_RS06385 and HMPREF9626_RS06360
   MetaNetX MNXR35617

3. Palmitoyl-CoA:retinol O-acyltransferase
   O2 + Palmitoyl-CoA (n-C16:0CoA) + All-trans-Retinol => Retinyl Palmitate + CoA + H2O  (cytosol)
   Genes: HMPREF9626_RS05260 or WP_003003245.1

Genes: HMPREF9626_RS04020, HMPREF9626_RS06385, HMPREF9626_RS06360, HMPREF9626_RS05260, WP_003003245.1

Subsystem: Fatty acid oxidation